Pathway: Nicotinate and nicotinamide metabolism - Ehrlichia ruminantium Gardel
KEGG pathway erg00760
Organism: Ehrlichia ruminantium Gardel (Prokaryotes > Bacteria > Alphaproteobacteria > Ehrlichia)
Derived from the reference map by orthology, which does not show that the pathway is active here.
Class: Metabolism > Metabolism of cofactors and vitamins

[NAD biosynthesis, aspartate => quinolinate => NAD (module M00115, partly present)]
(1) L-Aspartate => Iminoaspartate. Reaction R00481 or R07410 or R07407. No gene is listed for this step.
(2) Iminoaspartate => Quinolinate. Quinolinate + 2 H2O + Orthophosphate <=> Iminoaspartate + Glycerone phosphate (R04292, EC 2.5.1.72). Catalysed by quinolinate synthase: nadA (ERGA_CDS_00100).
(3) Quinolinate => Nicotinate D-ribonucleotide. Nicotinate D-ribonucleotide + Diphosphate + CO2 <=> Quinolinate + 5-Phospho-alpha-D-ribose 1-diphosphate (R03348, EC 2.4.2.19). Catalysed by nicotinate-nucleotide pyrophosphorylase (carboxylating): nadC (ERGA_CDS_00010).
(4) Nicotinate D-ribonucleotide <=> Deamino-NAD+. ATP + Nicotinate D-ribonucleotide <=> Diphosphate + Deamino-NAD+ (R03005, EC 2.7.7.18). Catalysed by nicotinate-nucleotide adenylyltransferase: nadD (ERGA_CDS_02910).
(5) Deamino-NAD+ => NAD+. ATP + Deamino-NAD+ + Ammonia <=> AMP + Diphosphate + NAD+ (R00189, EC 6.3.1.5). Catalysed by NAD+ synthase: nadE (ERGA_CDS_02710).

[Further reactions]
Nicotinate D-ribonucleotide => Nicotinate D-ribonucleoside. Nicotinate D-ribonucleotide + H2O <=> Nicotinate D-ribonucleoside + Orthophosphate (R03346, EC 3.1.3.5). Catalysed by 5'/3'-nucleotidase: surE (ERGA_CDS_03050).
Nicotinamide D-ribonucleotide <=> NAD+. ATP + Nicotinamide D-ribonucleotide <=> Diphosphate + NAD+ (R00137, EC 2.7.7.18). Catalysed by nicotinate-nucleotide adenylyltransferase: nadD.
NAD+ => NADP+. ATP + NAD+ <=> ADP + NADP+ (R00104, EC 2.7.1.23). Catalysed by NAD+ kinase: ppnK (ERGA_CDS_07800).
Nicotinamide D-ribonucleotide => Nicotinate D-ribonucleotide. Nicotinamide D-ribonucleotide + H2O <=> Nicotinate D-ribonucleotide + Ammonia (R02322, EC 3.5.1.42). Catalysed by nicotinamide-nucleotide amidase: ERGA_CDS_09310.
Nicotinamide D-ribonucleotide => Nicotinamide-beta-riboside. Nicotinamide D-ribonucleotide + H2O <=> Nicotinamide-beta-riboside + Orthophosphate (R02323, EC 3.1.3.5). Catalysed by 5'/3'-nucleotidase: surE.
